Histidine metabolism in an organism or community that the file does not name
Subsystem of NT5040 (franciscozorrilla/melanie_screen_GEMs), a genome-scale metabolic model of an organism or community that the file does not name. It holds 10 reactions and 11 genes.
The model file names no subsystems; reactions are grouped by the subsystem or pathway that their identifiers have in BiGG, VMH, KEGG or MetaCyc, so a group may be only a fragment of its pathway.

- ATP + Alpha-D-Ribose 5-phosphate <-> AMP + H+ + 5-Phospho-alpha-D-ribose 1-diphosphate in the cytosol. Phosphoribosylpyrophosphate synthetase (EC 2.7.6.1), encoded by NZ_DS499516_1_205.
- ATP + 5-Phospho-alpha-D-ribose 1-diphosphate -> Diphosphate + 1-(5-Phosphoribosyl)-ATP in the cytosol. ATP phosphoribosyltransferase (EC 2.4.2.17), encoded by NZ_DS499541_1_76.
- H2O + 1-(5-Phosphoribosyl)-ATP -> H+ + Diphosphate + 1-(5-Phosphoribosyl)-AMP in the cytosol. Phosphoribosyl-ATP pyrophosphatase (EC 3.6.1.31), encoded by NZ_DS499541_1_66 or NZ_DS499541_1_67.
- H2O + 1-(5-Phosphoribosyl)-AMP -> 1-(5-Phosphoribosyl)-5-[(5-phosphoribosylamino)methylideneamino]imidazole-4-carboxamide in the cytosol. Phosphoribosyl-AMP cyclohydrolase (EC 3.5.4.19), encoded by NZ_DS499541_1_67.
- 1-(5-Phosphoribosyl)-5-[(5-phosphoribosylamino)methylideneamino]imidazole-4-carboxamide <-> 5-[(5-phospho-1-deoxyribulos-1-ylamino)methylideneamino]-1-(5-phosphoribosyl)imidazole-4-carboxamide in the cytosol. 1-(5-phosphoribosyl)-5-[(5-phosphoribosylamino)methylideneamino)imidazole-4-carboxamide isomerase (EC 5.3.1.16), encoded by NZ_DS499541_1_70.
- L-Glutamine + 5-[(5-phospho-1-deoxyribulos-1-ylamino)methylideneamino]-1-(5-phosphoribosyl)imidazole-4-carboxamide -> 5-Amino-1-(5-Phospho-D-ribosyl)imidazole-4-carboxamide + D-erythro-1-(Imidazol-4-yl)glycerol 3-phosphate + L-Glutamate + H+ in the cytosol. Imidazole-glycerol-3-phosphate synthase (EC 4.1.3.-), encoded by NZ_DS499541_1_68 and NZ_DS499541_1_72.
- D-erythro-1-(Imidazol-4-yl)glycerol 3-phosphate -> H2O + 3-(Imidazol-4-yl)-2-oxopropyl phosphate in the cytosol. Imidazoleglycerol-phosphate dehydratase (EC 4.2.1.19), encoded by NZ_DS499541_1_73.
- L-Glutamate + 3-(Imidazol-4-yl)-2-oxopropyl phosphate -> 2-Oxoglutarate + L-Histidinol phosphate in the cytosol. Histidinol-phosphate transaminase (EC 2.6.1.9), encoded by NZ_DS499541_1_74.
- H2O + L-Histidinol phosphate -> L-Histidinol + Phosphate in the cytosol. Histidinol-phosphatase (EC 3.1.3.15), encoded by NZ_DS499516_1_97 or NZ_DS499541_1_73.
- H2O + L-Histidinol + 2 NAD+ -> 3 H+ + L-Histidine + 2 NADH in the cytosol. Histidinol dehydrogenase (EC 1.1.1.23), encoded by NZ_DS499541_1_75.

Genes: NZ_DS499541_1_76, NZ_DS499541_1_75, NZ_DS499516_1_97, NZ_DS499541_1_73, NZ_DS499541_1_74, NZ_DS499541_1_68, NZ_DS499541_1_72, NZ_DS499541_1_67, NZ_DS499541_1_66, NZ_DS499541_1_70, NZ_DS499516_1_205